AGORA2 Faecalibacterium cf ERR1022328: CoA synthesis
Organism: Faecalibacterium cf ERR1022328
8 reactions and 9 genes.

- apoprotein + Coenzyme A -> acyl carrier protein + proton + adenosine 3,5-bismonophosphate(4-) in the cytosol. acyl-carrier protein synthase (EC 2.7.8.7), encoded by ERR1022328.contigs.RAST.CDS.2089.
- 2-Dehydropantoate + proton + Nicotinamide adenine dinucleotide phosphate - reduced <-> Nicotinamide adenine dinucleotide phosphate + (R)-Pantoate in the cytosol. 2 dehydropantoate 2 reductase (EC 1.1.1.169), encoded by ERR1022328.contigs.RAST.CDS.703 or (ERR1022328.contigs.RAST.CDS.1230 or ERR1022328.contigs.RAST.CDS.1355).
- ATP + (R)-Pantothenate -> D-4-Phosphopantothenate + ADP + proton in the cytosol. Pantothenate Kinase (EC 2.7.1.33), encoded by ERR1022328.contigs.RAST.CDS.51 or ERR1022328.contigs.RAST.CDS.404.
- D-4-Phosphopantothenate + ATP + L-cysteine -> N-((R)-4-Phosphopantothenoyl)-L-cysteine + AMP + proton + Diphosphate in the cytosol. Phosphopantothenate-Cysteine Ligase (EC 6.3.2.-, 6.3.2.5), encoded by ERR1022328.contigs.RAST.CDS.405.
- N-((R)-4-Phosphopantothenoyl)-L-cysteine + proton -> Carbon dioxide + Pantetheine 4-phosphate in the cytosol. Phosphopantothenoylcysteine Decarboxylase (EC 4.1.1.36), encoded by ERR1022328.contigs.RAST.CDS.405 and ERR1022328.contigs.RAST.CDS.405.
- ATP + proton + Pantetheine 4-phosphate -> Dephospho-CoA + Diphosphate in the cytosol. Phosphopantetheine Adenylyltransferase (Ec 2.7.7.3), encoded by ERR1022328.contigs.RAST.CDS.2641.
- ATP + Dephospho-CoA -> ADP + Coenzyme A + proton in the cytosol. Dephospho Coenzyme A Kinase (EC 2.7.1.24), encoded by ERR1022328.contigs.RAST.CDS.2523.
- D-4-Phosphopantothenate + CTP + L-cysteine -> N-((R)-4-Phosphopantothenoyl)-L-cysteine + CMP + proton + Diphosphate in the cytosol. (R)-4-Phosphopantothenate:L-Cysteine Ligase Ec:6.3.2.5, encoded by ERR1022328.contigs.RAST.CDS.405.